iPfu, Genome-scale metabolic model of Pyrococcus furiosus Strain DSM 3638 (zhanglab/GEM-iPfu): genome-scale metabolic model of an organism or community that the file does not name
File b971180d_YM_closed_OEadhf.sbml in the GitHub repository zhanglab/GEM-iPfu.

The model has 749 reactions, 777 metabolites and 575 genes. Metabolites by compartment: cytosol 650, extracellular space 127.

Subsystems (reactions, genes):
- Reactions with no subsystem: 113, 87
- "Transport": 77, 132
- Exchange and demand reactions: 77, 0
- "Nucleotide metabolism": 52, 33
- "Branch-chain amino acids metabolism, Valine, leucine and isoleucine metabolism": 24, 18
- "Central Metabolism": 23, 19
- "Lipid metabolism": 22, 17
- "Vitamins Cofactor Biosynthesis": 21, 17
- "Aromatic amino acid biosynthesis, Phenylalanine, tyrosine and tryptophan biosynthesis": 17, 17
- "Cysteine and methionine metabolism": 15, 16
- "Central carbon metabolism, Glycolysis or Gluconeogenesis": 15, 14
- "Aromatic amino acids metabolism, Tyrosine, Tryptophan and Phenylalanine Metabolism": 15, 14
- "Folate biosynthesis": 11, 5
- "Polyamine biosynthesis": 10, 5
- "Lysine biosynthesis": 10, 15
- "Histidine metabolism": 10, 9
- "Starch and sucrose metabolism": 9, 3
- "Alanine and Aspartate Metabolism": 9, 10
- "Biosynthesis of compatible solute": 9, 8
- "Biomass": 8, 0
- "Central carbon metabolism, Pentose bisphosphate pathway": 8, 6
- "Nicotinate and Nicotinamide Metabolism": 7, 6
- "Arginine biosynthesis": 6, 7
- "Arginine and proline metabolism": 6, 6
- "Amino sugar and nucleotide sugar metabolism": 6, 6
- "Vitamin and cofactor biosynthesis, Thiamine metabolism": 6, 2
- "Coenzyme A Biosynthesis": 5, 4
- "Nucleotide metabolism, Purine metabolism": 5, 3
- "Glutamate metabolism": 5, 4
- "Glycine and Serine Metabolism": 5, 5
- "Central carbon metabolism, Pentose phosphate pathway": 5, 3
- "Glycan degradation, Chitin degradation I (archaea)": 5, 3
- "Cyanoamino acid metabolism": 5, 1
- "Glycine, serine and threonine metabolism": 4, 4
- "Cysteine Metabolism": 4, 3
- "Antioxidation": 4, 3
- "Thiamine metabolism": 4, 3
- "Histidine Metabolism": 4, 4
- "Energy metabolism": 4, 37
- "Threonine and Lysine Metabolism": 3, 4
- "Branch-chain amino acids metabolism, Valine, leucine and isoleucine biosynthesis": 3, 5
- "Nicotinate and nicotinamide metabolism": 3, 1
- "Arginine and Proline Metabolism": 3, 3
- "Riboflavin metabolism": 3, 1
- "Other": 3, 3
- "Chloroalkane and chloroalkene degradation": 3, 3
- "transport": 2, 7
- "Central carbon metabolism, Citrate cycle, Pyruvate metabolism": 2, 8
- "Central carbon metabolism, Glycolysis or Gluconeogenesis, amino acid degradation": 2, 5
- "Alanine, aspartate and glutamate metabolism": 2, 2
- "Alanine, aspartate and glutamate metabolism, CoA biosynthesis": 2, 1
- "Glycine and Theronine metaboism": 2, 2
- "Central carbon metabolism, Citrate cycle, amino acid degradation": 2, 3
- "Pyrimidine metabolism": 2, 2
- "Central carbon metabolism, Citrate cycle": 2, 3
- "Galactose metabolism, Amino sugar and nucleotide sugar metabolism": 2, 2
- "Glycan biosynthesis": 2, 2
- "Arginine biosynthesis, Alanine, aspartate and glutamate metabolism": 2, 2
- "Pantothenate and CoA biosynthesis": 2, 1
- "One carbon pool by folate": 2, 0
- "Central carbon metabolism, Citrate cycle, Glyoxylate and dicarboxylate metabolism, Carbon fixation pathways in prokaryotes": 2, 1
- "Styrene degradation": 2, 1
- "Methionine Metabolism": 2, 4
- "Ubiquinone and other terpenoid-quinone biosynthesis": 2, 1
- "Naphthalene degradation": 2, 2
- "DMSO reduction": 1, 0
- "Nitrogen metabolism": 1, 1
- "Glutamine Metabolism, Nicotinate and Nicotinamide Metabolism": 1, 1
- "Cysteine and Serine metabolism": 1, 1
- "Branch-chain amino acids metabolism, Valine, leucine and isoleucine metabolism, Butanoate metabolism, C5-Branched dibasic acid metabolism": 1, 1
- "Glutamine Metabolism": 1, 1
- "Purine metabolism": 1, 0
- "Pyruvate metabolism": 1, 1
- "Central carbon metabolism, Citrate cycle, Glyoxylate and dicarboxylate metabolism": 1, 1
- "Glyoxylate and dicarboxylate metabolism, Methane metabolism": 1, 1
- "Monobactam biosynthesis, Sulfur metabolism": 1, 2
- "Pyrimidine metabolism, Alanine, aspartate and glutamate metabolism": 1, 2
- "Glycine, serine and threonine metabolism, Methane metabolism, Carbon metabolism": 1, 1
- "Glyoxylate and dicarboxylate metabolism": 1, 1
- "Alanine, aspartate and glutamate metabolism, Amino sugar and nucleotide sugar metabolism": 1, 2
- "sulfur metabolism": 1, 0
- "Cysteine and methionine metabolism, One carbon pool by folate": 1, 1
- "Central carbon metabolism, Pentose phosphate pathway, Nucleotide metabolism, Purine metabolism": 1, 1
- "Branch-chain amino acids metabolism, Valine, leucine and isoleucine metabolism, Pyruvate metabolism": 1, 3
- "Valine, leucine and isoleucine biosynthesis": 1, 0
- "Aromatic amino acid biosynthesis, Phenylalanine, tyrosine and tryptophan biosynthesis, Novobiocin biosynthesis": 1, 2
- "Nucleotide metabolism, DMSO reduction": 1, 1
- "Lysine degradation": 1, 0
- "Butanoate metabolism": 1, 2
- "Coenzyme A Biosynthesis, Pantothenate and CoA biosynthesis": 1, 1
- "Tryptophan metabolism": 1, 1
- "Amino Acid Metabolism": 1, 1
- "Tyrosine metabolism": 1, 2
- "Selenocompound metabolism": 1, 2
- ["Ubiquinone and other terpenoid-quinone biosynthesis", "Biosynthesis of secondary metabolites"]: 1, 1
- "Valine, leucine and isoleucine degradation": 1, 1
- "Aminobenzoate degradation": 1, 1
- "Sulfur metabolism": 1, 1
- "Nucleotide metabolism, Purine Metabolism": 1, 1
- "Methane metabolism": 1, 1
- "Vitamin and cofactor biosynthesis, Riboflavin metabolism": 1, 0
- "Monobactam biosynthesis, Lysine biosynthesis": 1, 1
- "Lipoic acid metabolism": 1, 1
- "Arginine Metabolism": 1, 0
- "Acetoin production": 1, 0
- "Cysteine and Cysteine and methionine metabolism": 1, 1
- "Lipid Cell Wall Metabolism": 1, 0
- "Energy Metabolism": 1, 2
- "Central carbon metabolism, Pentose phoshate pathway": 1, 0
- "Polyamine biosynthesis, Methionine metabolism": 1, 0